Cardiolipin Biosynthesis CL(22:5(7Z,10Z,13Z,16Z,19Z)/18:2(9Z,12Z)/20:5(5Z,8Z,11Z,14Z,17Z)/22:6(4Z,7Z,10Z,13Z,16Z,19Z)) (SMP0705701)

Organism: Rattus norvegicus
Category: Metabolite Pathway / Metabolic

Summary
Cardiolipin (CL) is an important component of the inner mitochondrial membrane where it constitutes about 20% of the total lipid composition. It is essential for the optimal function of numerous enzymes that are involved in mitochondrial energy metabolism (Wikipedia). Cardiolipin biosynthesis occurs mainly in the mitochondria, but there also exists an alternative synthesis route for CDP-diacylglycerol that takes place in the endoplasmic reticulum. This second route may supplement this pathway. All membrane-localized enzymes are coloured dark green in the image. First, dihydroxyacetone phosphate (or glycerone phosphate) from glycolysis is used by the cytosolic enzyme glycerol-3-phosphate dehydrogenase [NAD(+)] to synthesize sn-glycerol 3-phosphate. Second, the mitochondrial outer membrane enzyme glycerol-3-phosphate acyltransferase esterifies an acyl-group to the sn-1 position of sn-glycerol 3-phosphate to form 1-acyl-sn-glycerol 3-phosphate (lysophosphatidic acid or LPA). Third, the enzyme 1-acyl-sn-glycerol-3-phosphate acyltransferase converts LPA into phosphatidic acid (PA or 1,2-diacyl-sn-glycerol 3-phosphate) by esterifying an acyl-group to the sn-2 position of the glycerol backbone. PA is then transferred to the inner mitochondrial membrane to continue cardiolipin synthesis. Fourth, magnesium-dependent phosphatidate cytidylyltransferase catalyzes the conversion of PA into CDP-diacylglycerol. Fifth, CDP-diacylglycerol--glycerol-3-phosphate 3-phosphatidyltransferase synthesizes phosphatidylglycerophosphate (PGP). Sixth, phosphatidylglycerophosphatase and protein-tyrosine phosphatase dephosphorylates PGP to form phosphatidylglycerol (PG). Last, cardiolipin synthase catalyzes the synthesis of cardiolipin by transferring a phosphatidyl group from a second CDP-diacylglycerol to PG. It requires a divalent metal cation cofactor.

References
PMID 15057822, PMID 22673903, PMID 15489334, PMID 15632090